Glutamate metabolism in Saccharomyces cerevisiae S288C
Subsystem of iMM904 (bheavner/yeast_models), a genome-scale metabolic model of Saccharomyces cerevisiae S288C. It holds 17 reactions and 18 genes.

1. 1 pyrroline 5 carboxylate dehydrogenase mitochondrial (P5CDm), EC 1.5.1.12
   1 Pyrroline 5 carboxylate + 2 H2O + Nicotinamide adenine dinucleotide -> L Glutamate + H + Nicotinamide adenine dinucleotide reduced  (mitochondria)

2. phosphoglucosamine mutase (PGAMT), EC 5.4.2.10
   D Glucosamine 1 phosphate <-> D Glucosamine 6 phosphate  (cytosol)
   Genes: PCM1 [YEL058W]

3. N acetylglucosamine 6 phosphate synthase (ACGAM6PS), EC 2.3.1.4
   Acetyl CoA + D Glucosamine 6 phosphate <-> N Acetyl D glucosamine 6 phosphate + Coenzyme A + H  (cytosol)
   Genes: GNA1 [YFL017C]

4. phosphoacetylglucosamine mutase (ACGAMPM), EC 5.4.2.3
   N Acetyl D glucosamine 6 phosphate <-> N Acetyl D glucosamine 1 phosphate  (cytosol)
   Genes: PCM1 [YEL058W]

5. UDP N acetylglucosamine diphosphorylase (UDPACGLP), EC 2.7.7.23
   N Acetyl D glucosamine 1 phosphate + H + UTP <-> Diphosphate + UDP N acetyl D galactosamine  (cytosol)
   Genes: QRI1 [YDL103C]

6. chitin synthase (CHTNS), EC 2.4.1.16
   UDP N acetyl D galactosamine -> Chitin monomer + H + UDP  (cytosol)
   Genes: CHS1 [YNL192W] or CHS2 [YBR038W] or CHS3 [YBR023C]

7. chitin deacetylase (CHTNDA), EC 3.5.1.41
   Chitin monomer + H2O -> Acetate + Chitosan + H  (cytosol)
   Genes: CDA1 [YLR307W] or CDA2 [YLR308W]

8. glucosamine 6 phosphate deaminase (G6PDA), EC 3.5.99.6
   D Glucosamine 6 phosphate + H2O -> D Fructose 6 phosphate + Ammonium  (cytosol)

9. D1 pyrroline 5 carboxylate dehydrogenase mitochondrial (PYR5CDm), EC 1.5.1.12
   L Glutamate 5 semialdehyde + H2O + Nicotinamide adenine dinucleotide phosphate -> L Glutamate + 2 H + Nicotinamide adenine dinucleotide phosphate reduced  (mitochondria)
   Genes: PUT2 [YHR037W]

10. 4 aminobutyrate transaminase (ABTA), EC 2.6.1.19
   4 Aminobutanoate + 2 Oxoglutarate -> L Glutamate + Succinic semialdehyde  (cytosol)
   Genes: UGA1 [YGR019W]

11. Glutamate Decarboxylase (GLUDC), EC 4.1.1.15
   L Glutamate + H -> 4 Aminobutanoate + CO2  (cytosol)
   Genes: GAD1 [YMR250W]

12. glutamate dehydrogenase NAD (GLUDxi), EC 1.4.1.2
   L Glutamate + H2O + Nicotinamide adenine dinucleotide -> 2 Oxoglutarate + H + Nicotinamide adenine dinucleotide reduced + Ammonium  (cytosol)
   Genes: GDH2 [YDL215C]

13. glutamate dehydrogenase NADP (GLUDyi), EC 1.4.1.4
   2 Oxoglutarate + H + Nicotinamide adenine dinucleotide phosphate reduced + Ammonium -> L Glutamate + H2O + Nicotinamide adenine dinucleotide phosphate  (cytosol)
   Genes: GDH1 [YOR375C] or GDH3 [YAL062W]

14. glutamate synthase NADH2 (GLUSx), EC 1.4.1.14
   2 Oxoglutarate + L Glutamine + H + Nicotinamide adenine dinucleotide reduced -> 2 L Glutamate + Nicotinamide adenine dinucleotide  (cytosol)
   Genes: GLT1 [YDL171C]

15. succinate semialdehyde dehydrogenase NADP (SSALy), EC 1.2.1.16
   H2O + Nicotinamide adenine dinucleotide phosphate + Succinic semialdehyde -> 2 H + Nicotinamide adenine dinucleotide phosphate reduced + Succinate  (cytosol)
   Genes: UGA2 [YBR006W]

16. glutathione oxidoreductase (GTHOm), EC 1.8.1.7
   Oxidized glutathione + H + Nicotinamide adenine dinucleotide phosphate reduced -> 2 Reduced glutathione + Nicotinamide adenine dinucleotide phosphate  (mitochondria)
   Genes: GLR1 [YPL091W] and GRX5 [YPL059W]

17. glutathione peroxidase mitochondria (GTHPm), EC 1.11.1.9
   2 Reduced glutathione + Hydrogen peroxide <-> Oxidized glutathione + 2 H2O  (mitochondria)
   Genes: GRX5 [YPL059W]